Reactions with no subsystem in Acholeplasma laidlawii (strain PG-8A) (part 3 of 3)
Subsystem of Path2Models BMID000000141641, a genome-scale metabolic model of Acholeplasma laidlawii (strain PG-8A). It holds 409 reactions and 187 genes.

reaction | equation | compartment | EC | gene rule | PMID
MNXR24255_i | beta-D-ribose <=> aldehydo-D-ribose | intracellular | - | - | -
MNXR5507_i | H2O + cytidine <=> aldehydo-D-ribose + cytosine | intracellular | 3.2.2.- | - | -
MNXR20463_i | H2O + inosine <=> aldehydo-D-ribose + hypoxanthine | intracellular | 3.2.2.2 | - | -
MNXR6175_i | H2O + uridine <=> uracil + aldehydo-D-ribose | intracellular | 3.2.2.3 | MetaCyc_GI40_1373_MONOMER | -
MNXR62118_i | H(+) + ADP + D-ribose 5-phosphate <=> aldehydo-D-ribose + ATP | intracellular | 2.7.1.15 | MetaCyc_GI40_1374_MONOMER | -
MNXR24171_i | H2O + xanthosine <=> aldehydo-D-ribose + 9H-xanthine | intracellular | 3.2.2.1 | MetaCyc_GI40_1373_MONOMER | -
MNXR37246_i | H2O + purine ribonucleoside <=> aldehydo-D-ribose + purine nucleobase | intracellular | 3.2.2.1 | MetaCyc_GI40_1373_MONOMER | -
MNXR20082_i | H2O + adenosine <=> adenine + aldehydo-D-ribose | intracellular | 3.2.2.7 | - | -
MNXR21667_i | 5'-chloro-5'-deoxyadenosine + phosphate <=> 5-chloro-5-deoxyribose 1-phosphate + adenine | intracellular | 2.4.2.1 | MetaCyc_GI40_698_MONOMER | -
MNXR21687_i | 5'-deoxy-5'-fluoroadenosine + phosphate <=> 5-fluoro-5-deoxy-D-ribose-1-phosphate + adenine | intracellular | 2.4.2.1 | MetaCyc_GI40_698_MONOMER | -
RXN-14029 | a purine 2'-deoxyribonucleoside: + phosphate <=> purine nucleobase + 2-deoxy-alpha-D-ribose 1-phosphate(2-) | intracellular | - | MetaCyc_GI40_698_MONOMER | -
MNXR37237_i | purine ribonucleoside + phosphate <=> alpha-D-ribose 1-phosphate(2-) + purine nucleobase | intracellular | 2.4.2.1 | MetaCyc_GI40_698_MONOMER | -
MNXR37677_i | purine ribonucleoside + arsenate(2-) <=> ribose-1-arsenate + purine nucleobase | intracellular | 2.4.2.1 | MetaCyc_GI40_698_MONOMER | -
MNXR24137_i | uracil + an AP(apurinic or apyrimidinic) site created by glycosylic bond cleavage <=> a DNA with uracil | intracellular | 3.2.2.27 | MetaCyc_GI40_1165_MONOMER | -
S-adenosyl-L-methionine:tRNA 5-methylaminomethyl-2-thiouridine methyltransferase | H(+) + S-adenosyl-L-homocysteine + tRNA containing 5-methylaminomethyl-2-thiouridylate <=> S-adenosyl-L-methionine + a tRNA containing 5-aminomethyl-2-thiouridine | intracellular | 2.1.1.61 | MetaCyc_GI40_559_MONOMER | -
MNXR64212_i | H(+) + S-adenosyl-L-homocysteine + a tRNA containing 5-methyluridine54 <=> S-adenosyl-L-methionine + a tRNA uridine54 | intracellular | 2.1.1.35 | MetaCyc_GI40_440_MONOMER | -
S-adenosyl-L-methionine:fluoride adenosyltransferase | 5'-deoxy-5'-fluoroadenosine + L-methionine zwitterion <=> S-adenosyl-L-methionine + fluoride | intracellular | 2.5.1.63 | - | -
MNXR57541_i | H(+) + S-adenosyl-L-homocysteine + N1-methylguanine9 in tRNA <=> guanine9 in tRNA + S-adenosyl-L-methionine | intracellular | 2.1.1.221 | MetaCyc_GI40_1188_MONOMER | -
MNXR57540_i | H(+) + S-adenosyl-L-homocysteine + N1-methylguanine37 in tRNA <=> guanine37 in tRNA + S-adenosyl-L-methionine | intracellular | 2.1.1.228 | MetaCyc_GI40_1188_MONOMER | -
R02961 | H(+) + DNA-6-Methyl-Amino-Purines + S-adenosyl-L-homocysteine <=> DNA-Adenines + S-adenosyl-L-methionine | intracellular | 2.1.1.72 | MetaCyc_GI40_589_MONOMER or MetaCyc_GI40_1272_MONOMER | -
MNXR61744_i | H2O + a protein with N-terminal methionine <=> L-methionine zwitterion + a peptide | intracellular | 3.4.11.18 | MetaCyc_GI40_109_MONOMER | -
MNXR61474_i | thioredoxin + a protein-L-methionine-(R)-S-oxide <=> thioredoxin disulfide + H2O + L-methionine zwitterion | intracellular | 1.8.4.12 | MetaCyc_GI40_654_MONOMER | -
L-methionine:thioredoxin-disulfide S-oxidoreductase [L-methionine (R)-S-oxide-forming] | thioredoxin + L-methionine (R)-S-oxide zwitterion <=> thioredoxin disulfide + H2O + L-methionine zwitterion | intracellular | 1.8.4.14 | MetaCyc_GI40_654_MONOMER | -
MNXR64198_i | thioredoxin <=> thioredoxin disulfide + 2 e(-) | intracellular | - | - | -
2'-Deoxyribonucleoside diphosphate:oxidized-thioredoxin 2'-oxidoreductase | thioredoxin + ribonucleoside diphosphate <=> thioredoxin disulfide + H2O + 2'-deoxyribonucleoside diphosphate | intracellular | 1.17.4.1 | MetaCyc_GI40_1289_MONOMER or MetaCyc_GI40_1290_MONOMER | -
MNXR61742_i | protein polypeptide chain <=> a peptide | intracellular | 3.4.11.15, 3.4.11.20, 3.4.11.21, 3.4.11.3, 3.4.11.6, 3.4.18.1, 3.4.21.-, 3.4.21.1, 3.4.21.10, 3.4.21.100, 3.4.21.102, 3.4.21.103, 3.4.21.106, 3.4.21.107, 3.4.21.108, 3.4.21.109, 3.4.21.112, 3.4.21.117, 3.4.21.118, 3.4.21.12, 3.4.21.19, 3.4.21.2, 3.4.21.20, 3.4.21.25, 3.4.21.26, 3.4.21.3, 3.4.21.34, 3.4.21.35, 3.4.21.36, 3.4.21.37, 3.4.21.39, 3.4.21.4, 3.4.21.48, 3.4.21.49, 3.4.21.50, 3.4.21.53, 3.4.21.57, 3.4.21.59, 3.4.21.61, 3.4.21.62, 3.4.21.63, 3.4.21.64, 3.4.21.65, 3.4.21.66, 3.4.21.67, 3.4.21.70, 3.4.21.71, 3.4.21.76, 3.4.21.78, 3.4.21.79, 3.4.21.80, 3.4.21.81, 3.4.21.82, 3.4.21.90, 3.4.21.91, 3.4.21.92, 3.4.21.93, 3.4.21.94, 3.4.21.96, 3.4.21.97, 3.4.21.99, 3.4.22.1, 3.4.22.10, 3.4.22.15, 3.4.22.16, 3.4.22.2, 3.4.22.25, 3.4.22.27, 3.4.22.3, 3.4.22.30, 3.4.22.31, 3.4.22.32, 3.4.22.33, 3.4.22.34, 3.4.22.35, 3.4.22.37, 3.4.22.38, 3.4.22.39, 3.4.22.41, 3.4.22.42, 3.4.22.43, 3.4.22.44, 3.4.22.46, 3.4.22.47, 3.4.22.48, 3.4.22.50, 3.4.22.51, 3.4.22.52, 3.4.22.6, 3.4.22.67, 3.4.22.7, 3.4.22.8, 3.4.23.1, 3.4.23.12, 3.4.23.16, 3.4.23.18, 3.4.23.19, 3.4.23.2, 3.4.23.20, 3.4.23.21, 3.4.23.22, 3.4.23.23, 3.4.23.24, 3.4.23.25, 3.4.23.26, 3.4.23.28, 3.4.23.29, 3.4.23.3, 3.4.23.30, 3.4.23.31, 3.4.23.32, 3.4.23.34, 3.4.23.40, 3.4.23.41, 3.4.23.42, 3.4.23.44, 3.4.23.47, 3.4.23.49, 3.4.23.5, 3.4.24.1, 3.4.24.11, 3.4.24.12, 3.4.24.15, 3.4.24.17, 3.4.24.18, 3.4.24.20, 3.4.24.21, 3.4.24.22, 3.4.24.23, 3.4.24.24, 3.4.24.25, 3.4.24.26, 3.4.24.27, 3.4.24.28, 3.4.24.29, 3.4.24.30, 3.4.24.31, 3.4.24.33, 3.4.24.34, 3.4.24.35, 3.4.24.36, 3.4.24.37, 3.4.24.38, 3.4.24.39, 3.4.24.40, 3.4.24.41, 3.4.24.42, 3.4.24.43, 3.4.24.44, 3.4.24.45, 3.4.24.46, 3.4.24.47, 3.4.24.48, 3.4.24.49, 3.4.24.50, 3.4.24.51, 3.4.24.52, 3.4.24.53, 3.4.24.54, 3.4.24.6, 3.4.24.60, 3.4.24.61, 3.4.24.62, 3.4.24.63, 3.4.24.65, 3.4.24.66, 3.4.24.67, 3.4.24.69, 3.4.24.72, 3.4.24.73, 3.4.24.74, 3.4.24.78, 3.4.24.81, 3.4.24.83, 3.4.24.85, 3.4.25.1, 5.3.4.1 | MetaCyc_GI40_536_MONOMER | -
MNXR61741_i | H2O + protein polypeptide chain <=> an L-amino acid + a peptide | intracellular | 3.4.11.-, 3.4.11.13, 3.4.11.22, 3.4.11.23 | MetaCyc_GI40_237_MONOMER | -
MNXR61739_i | H2O + a peptide <=> an L-amino acid + a peptide | intracellular | 3.4.11.1, 3.4.11.14, 3.4.11.16, 3.4.11.9, 3.4.16.5, 3.4.17.1, 3.4.17.18, 3.4.17.19 | MetaCyc_GI40_848_MONOMER or MetaCyc_GI40_237_MONOMER | -
MNXR61809_i | H2O + a O-sialoglycoprotein <=> a peptide | intracellular | 3.4.24.57 | MetaCyc_GI40_1354_MONOMER | -
MNXR61806_i | H2O + peptidoglycan <=> N-acetylmuramate + a peptide | intracellular | 3.4.24.32, 3.5.1.28 | MetaCyc_GI40_268_MONOMER | -
MNXR61487_i | a DNA containing 6-O-methylguanine + peptidyl-cysteine <=> DNA (without 6-O-methylguanine) + a protein-S-methyl-L-cysteine | intracellular | 2.1.1.63 | MetaCyc_GI40_1101_MONOMER | -
superoxide:superoxide oxidoreductase | 2 H(+) + 2 superoxide <=> hydrogen peroxide + dioxygen | intracellular | 1.15.1.1 | MetaCyc_GI40_302_MONOMER | -
MNXR20332_i | a cis-3-enoyl-CoA <=> a trans-2-enoyl-CoA | intracellular | 5.3.3.8 | - | -
MNXR21031_i | (5-hydroxyindol-3-yl)acetaldehyde + L-cysteine zwitterion <=> 5-hydroxyindole thiazolidine carboxylate + H2O | intracellular | - | - | -
MNXR24096_i | H(+) + 3-isopropenyl-6-oxoheptanoate <=> 7-hydroxy-4-isopropenyl-7-methyloxepan-2-one | intracellular | 1.14.13.105 | - | -
MNXR63184_i | 2-acylglycerol <=> a monoacylglycerol | intracellular | - | - | -
RXN-14056 | (R)-methylmalonate-semialdehyde <=> (S)-methylmalonate semialdehyde | intracellular | - | - | -
MNXR63002_i | 2-Hydroxy-2,4-pentadienoate <=> (3Z)-2-oxopent-3-enoate | intracellular | - | - | -
MNXR37313_i | beta-D-glucose 1-phosphate(2-) <=> alpha-D-glucose 1-phosphate(2-) | intracellular | - | - | -
MNXR37051_i | cellodextrin + phosphate <=> a 1,4-β-D-glucan + alpha-D-glucose 1-phosphate(2-) | intracellular | 2.4.1.49 | - | -
MNXR61973_i | limit dextrin + alpha-D-glucose 1-phosphate(2-) <=> glycogen + phosphate | intracellular | 2.4.1.1 | MetaCyc_GI40_528_MONOMER | -
MNXR61970_i | alpha-D-glucose <=> glycogen | intracellular | 2.4.1.18 | MetaCyc_GI40_529_MONOMER | -
MNXR22897_i | glycogen <=> a glucosylated glycogenin | intracellular | 2.4.1.18 | - | -
MNXR37145_i | alpha-maltotetraose + alpha-D-glucose 1-phosphate(2-) <=> glycogen + phosphate | intracellular | 2.4.1.1 | MetaCyc_GI40_528_MONOMER | -
MNXR63227_i | H2O + glycogen <=> linear maltodextrin | intracellular | 3.2.1.68 | MetaCyc_GI40_531_MONOMER | -
MNXR62566_i | linear maltodextrin + alpha-D-glucose <=> linear maltodextrin + beta-maltose | intracellular | 2.4.1.25 | MetaCyc_GI40_655_MONOMER | -
1,4-alpha-D-Glucan:orthophosphate alpha-D-glucosyltransferase | linear maltodextrin + phosphate <=> linear maltodextrin + alpha-D-glucose 1-phosphate(2-) | intracellular | 2.4.1.1 | MetaCyc_GI40_528_MONOMER | -
MNXR62565_i | starch + H2O <=> D-glucopyranose + linear maltodextrin + beta-maltose | intracellular | 3.2.1.- | MetaCyc_GI40_531_MONOMER or MetaCyc_GI40_656_MONOMER | -
MNXR61690_i | alpha,alpha-trehalose + linear maltodextrin <=> a maltooligosyl-trehalose | intracellular | 3.2.1.141 | MetaCyc_GI40_531_MONOMER or MetaCyc_GI40_656_MONOMER | -
MNXR61837_i | linear maltodextrin <=> a maltooligosyl-trehalose | intracellular | 5.4.99.15 | - | -
MNXR39730_i | beta-D-glucose + alpha-maltotetraose <=> alpha-maltotriose + beta-maltose | intracellular | 2.4.1.25 | MetaCyc_GI40_655_MONOMER | -
MNXR39720_i | H2O + alpha-maltotriose <=> beta-maltose + alpha-D-glucose | intracellular | 3.2.1.20 | MetaCyc_GI40_657_MONOMER | -
MNXR61672_i | starch + H2O <=> glucose + beta-maltose | intracellular | 3.2.1.1 | MetaCyc_GI40_531_MONOMER or MetaCyc_GI40_656_MONOMER or MetaCyc_GI40_448_MONOMER or MetaCyc_GI40_657_MONOMER or MetaCyc_GI40_658_MONOMER or MetaCyc_GI40_667_MONOMER | -
MNXR61869_i | H2O + alpha-D-glucose <=> alpha-maltopentaose + alpha-D-glucose | intracellular | 3.2.1.1 | MetaCyc_GI40_531_MONOMER or MetaCyc_GI40_656_MONOMER or MetaCyc_GI40_448_MONOMER or MetaCyc_GI40_657_MONOMER or MetaCyc_GI40_658_MONOMER or MetaCyc_GI40_667_MONOMER | -
MNXR61734_i | H2O + alpha-D-glucose <=> alpha-maltohexaose + alpha-D-glucose | intracellular | 3.2.1.1, 3.2.1.98 | MetaCyc_GI40_531_MONOMER or MetaCyc_GI40_656_MONOMER or MetaCyc_GI40_448_MONOMER or MetaCyc_GI40_657_MONOMER or MetaCyc_GI40_658_MONOMER or MetaCyc_GI40_667_MONOMER | -
MNXR22483_i | a long-linear glucan + alpha-D-glucose <=> a short glucan | intracellular | 2.4.1.25 | MetaCyc_GI40_655_MONOMER | -
MNXR19790_i | lichenan + H2O <=> a short glucan | intracellular | 3.2.1.73 | MetaCyc_GI40_717_MONOMER or MetaCyc_GI40_727_MONOMER | -
MNXR22480_i | H2O + a long-linear glucan <=> a short glucan | intracellular | 3.2.1.1 | MetaCyc_GI40_531_MONOMER or MetaCyc_GI40_656_MONOMER or MetaCyc_GI40_448_MONOMER or MetaCyc_GI40_657_MONOMER or MetaCyc_GI40_658_MONOMER or MetaCyc_GI40_667_MONOMER | -
MNXR63373_i | alpha-D-glucose <=> starch | intracellular | 2.4.1.18 | MetaCyc_GI40_529_MONOMER | -
MNXR22478_i | starch + H2O <=> a large-branched glucan | intracellular | 3.2.1.1 | MetaCyc_GI40_531_MONOMER or MetaCyc_GI40_656_MONOMER or MetaCyc_GI40_448_MONOMER or MetaCyc_GI40_657_MONOMER or MetaCyc_GI40_658_MONOMER or MetaCyc_GI40_667_MONOMER | -
MNXR22479_i | a large-branched glucan + H2O <=> a long-linear glucan | intracellular | 3.2.1.41 | MetaCyc_GI40_665_MONOMER | -
MNXR37629_i | a long-linear glucan + phosphate <=> a long-linear glucan + alpha-D-glucose 1-phosphate(2-) | intracellular | 2.4.1.1 | MetaCyc_GI40_528_MONOMER | -
MNXR37560_i | a linear malto-oligosaccharide + phosphate <=> a linear malto-oligosaccharide + alpha-D-glucose 1-phosphate(2-) | intracellular | 2.4.1.1 | MetaCyc_GI40_528_MONOMER | -
MNXR37839_i | alpha-D-glucose 1-phosphate(2-) <=> a debranched limit dextrin + phosphate | intracellular | 2.4.1.1 | MetaCyc_GI40_528_MONOMER | -
MNXR63884_i | H2O + limit dextrin <=> alpha-maltotetraose + a debranched limit dextrin | intracellular | 3.2.1.33 | MetaCyc_GI40_531_MONOMER | -
MNXR19762_i | beta-D-glucose + a debranched limit dextrin <=> a limit dextrin with short branches + H2O | intracellular | 3.2.1.33 | - | -
MNXR63669_i | limit dextrin <=> a limit dextrin with short branches | intracellular | 2.4.1.25 | MetaCyc_GI40_655_MONOMER | -
MNXR39737_i | alpha-maltotriose + alpha-D-glucose 1-phosphate(2-) <=> alpha-maltotetraose + phosphate | intracellular | 2.4.1.1 | MetaCyc_GI40_528_MONOMER | -
MNXR63885_i | phosphate + alpha-D-glucose <=> alpha-D-glucose 1-phosphate(2-) + alpha-D-glucose | intracellular | 2.4.1.1 | MetaCyc_GI40_528_MONOMER | -
MNXR61972_i | ADP + alpha-D-glucose <=> ADP-D-glucose + alpha-D-glucose | intracellular | 2.4.1.21 | MetaCyc_GI40_518_MONOMER | -
MNXR14470_i | H2O + nigerose <=> 2 alpha-D-glucose | intracellular | 3.2.1.-, 3.2.1.20, 3.2.1.3 | MetaCyc_GI40_280_MONOMER or MetaCyc_GI40_1195_MONOMER | -
D-Glucose-1-phosphate phosphohydrolase | H2O + alpha-D-glucose 1-phosphate(2-) <=> D-glucopyranose + phosphate | intracellular | 3.1.3.10 | - | -
MNXR62592_i | alpha-maltotriose + glucan <=> D-glucopyranose + glucan | intracellular | 2.4.1.25 | MetaCyc_GI40_655_MONOMER | -
MNXR37050_i | beta-D-glucose + alpha-D-glucose 1-phosphate(2-) <=> beta-cellobiose + phosphate | intracellular | 2.4.1.20 | MetaCyc_GI40_729_MONOMER | -
MNXR36908_i | H2O + cellodextrin <=> beta-cellobiose | intracellular | 3.2.1.176, 3.2.1.91 | - | -
MNXR62577_i | H2O + maltotetraose <=> 2 beta-cellobiose | intracellular | 3.2.1.-, 3.2.1.91 | - | -
MNXR59098_i | H2O + pullulans <=> alpha-maltotriose | intracellular | 3.2.1.135, 3.2.1.41, 3.2.1.54 | MetaCyc_GI40_665_MONOMER | -
MNXR63871_i | ADP + single-stranded DNA + phosphate <=> a supercoiled duplex DNA + ATP | intracellular | - | MetaCyc_GI40_197_MONOMER or MetaCyc_GI40_226_MONOMER or MetaCyc_GI40_522_MONOMER | -
MNXR36219_i | 2'-deoxynucleoside 5'-phosphate (0) + ADP <=> ATP + deoxyribonucleoside | intracellular | 2.7.1.145 | MetaCyc_GI40_391_MONOMER | -
MNXR62578_i | maltotetraose <=> cellulose + H2O | intracellular | 3.2.1.- | - | -
MNXR49662_i | cellodextrin <=> cellulose + H2O | intracellular | 3.2.1.4 | MetaCyc_GI40_280_MONOMER or MetaCyc_GI40_1195_MONOMER | -
MNXR24139_i | an AP(apurinic or apyrimidinic) site created by glycosylic bond cleavage <=> a damaged DNA (purine or pyrimidine) | intracellular | 3.2.2.23 | MetaCyc_GI40_351_MONOMER | -
MNXR63859_i | double-stranded DNA <=> a 5'-phosphooligonucleotide | intracellular | 3.1.11.5 | MetaCyc_GI40_560_MONOMER | -
MNXR61645_i | double-stranded DNA <=> a 5' phosphodinucleotide + a 5'-phosphooligonucleotide | intracellular | 3.1.21.1 | MetaCyc_GI40_117_MONOMER | -
beta-Lactamhydrolase | beta-lactam + H2O <=> a substituted β-amino acid | intracellular | 3.5.2.6 | MetaCyc_GI40_267_MONOMER | -
MNXR62919_i | H2O + phosphatidylglycerophosphate (1-octadecenoyl(9Z), 2-palmitoyl) <=> phosphate + 1-18:1-2-16:0-phosphatidylglycerol | intracellular | 3.1.3.27 | MetaCyc_GI40_288_MONOMER or MetaCyc_GI40_326_MONOMER | -
MNXR62026_i | (6S)-5,6,7,8-tetrahydrofolate + N-formylmethionyl-tRNA(fMet) <=> 10-formyltetrahydrofolate(2-) + L-methionyl-tRNA(fMet) | intracellular | 2.1.2.9 | MetaCyc_GI40_325_MONOMER | -
MNXR20028_i | a 3'-terminal unsaturated sugar + a 5'-phosphopolynucleotide <=> a DNA containing abasic site | intracellular | 4.2.99.18 | MetaCyc_GI40_230_MONOMER | -
MNXR8754_i | beta-D-galactose <=> alpha-D-galactose | intracellular | 5.1.3.3, 5.1.3.- | MetaCyc_GI40_311_MONOMER | -
MNXR20373_i | H(+) + alpha-D-galactose 1-phosphate(2-) + ADP <=> ATP + alpha-D-galactose | intracellular | 2.7.1.6 | - | -
MNXR20567_i | H(+) + N-acetyl-D-glucosamine 6-phosphate + ADP <=> N-acetyl-beta-D-glucosamine + ATP | intracellular | 2.7.1.59 | MetaCyc_GI40_281_MONOMER | -
MNXR24228_i | GlcNAc-1,6-anhMurNAc-L-Ala-γ-D-Glu-DAP-D-Ala + H2O <=> N-acetyl-β-D-glucosamine(anhydrous)-N-acetylmuramate + L-alanyl-gamma-D-glutamyl-meso-diaminopimelate-D-alanine | intracellular | 3.5.1.28 | MetaCyc_GI40_268_MONOMER | -
MNXR57101_i | H(+) + AMP + Thiamine diphosphate <=> ATP + thiamine(1+) | intracellular | 2.7.6.2 | MetaCyc_GI40_254_MONOMER | -
MNXR5047_i | H2O + thiamine(1+) monophosphate(2-) <=> thiamine(1+) + phosphate | intracellular | 3.1.3.2 | MetaCyc_GI40_701_MONOMER | -
MNXR55918_i | H(+) + phytosphingosine 1-phosphate + ADP <=> ATP + 4-hydroxysphinganine | intracellular | 2.7.1.91 | MetaCyc_GI40_1184_MONOMER or MetaCyc_GI40_1306_MONOMER | -
MNXR24016_i | a ThiI sulfur-carrier protein + AMP + a thiocarboxy-adenylated-[ThiS-Protein] <=> a [ThiI sulfur-carrier protein]-S-sulfanylcysteine + a carboxy-adenylated-[ThiS sulfur-carrier protein] | intracellular | - | - | -
MNXR49832_i | L-cysteine zwitterion + a [ThiI sulfur-carrier protein]-L-cysteine <=> a [ThiI sulfur-carrier protein]-S-sulfanylcysteine + L-alanine zwitterion | intracellular | 2.8.1.7 | MetaCyc_GI40_1215_MONOMER | -
MNXR24160_i | L-cysteine zwitterion + an L-cysteine desulfurase <=> L-alanine zwitterion + an [L-cysteine desulfurase]-S-sulfanyl-L-cysteine | intracellular | 2.8.1.7 | MetaCyc_GI40_1215_MONOMER | -
MNXR49618_i | an L-cysteine desulfurase + S-sulfanyl-[acceptor] <=> an [L-cysteine desulfurase]-S-sulfanyl-L-cysteine + a sulfur acceptor | intracellular | - | MetaCyc_GI40_1215_MONOMER | -
MNXR62633_i | H(+) + L-cysteine zwitterion + a sulfur acceptor <=> L-alanine zwitterion + S-sulfanyl-[acceptor] | intracellular | 2.8.1.7 | MetaCyc_GI40_1215_MONOMER | -
N-(6-aminohexanoyl)-6-aminohexanoate amidohydrolase | H2O + N-(6-aminohexanoyl)-6-aminohexanoic acid zwitterion <=> 2 6-aminohexanoic acid zwitterion | intracellular | 3.5.1.46 | MetaCyc_GI40_1294_MONOMER | -
MNXR20037_i | a cis-Δ3-decenoyl-[acp] <=> a trans-Δ2-decenoyl-[acp] | intracellular | 5.3.3.14 | - | -
MNXR24216_i | 3-methyladenine + a DNA containing a purinic site <=> a DNA with alkylated adenine + H2O | intracellular | 3.2.2.20 | MetaCyc_GI40_118_MONOMER | -
MNXR61542_i | H(+) + a 3-D-glucosyl-1,2-diacylglycerol + UDP <=> UDP-D-glucose(2-) + 1,2-diacyl-sn-glycerol | intracellular | 2.4.1.157 | MetaCyc_GI40_487_MONOMER | -
MNXR63873_i | single-stranded DNA <=> a short RNA Segment | intracellular | 2.7.7.- | MetaCyc_GI40_945_MONOMER | -
MNXR49336_i | peptidylproline (ω = 180) <=> peptidylproline (ω = 0) | intracellular | 5.2.1.8 | MetaCyc_GI40_535_MONOMER or MetaCyc_GI40_801_MONOMER or MetaCyc_GI40_747_MONOMER | -
MNXR62606_i | H2O + Asn-tRNA(Asn) <=> 2 H(+) + L-asparagine zwitterion + tRNA(Asn) | intracellular | 3.1.1.29 | MetaCyc_GI40_19_MONOMER | -
MNXR61873_i | H2O + N-substituted aminoacyl-tRNA <=> an N-substituted amino acid + polynucleotide | intracellular | 3.1.1.29 | MetaCyc_GI40_19_MONOMER | -
MNXR63853_i | polynucleotide <=> tRNA containing 5,6-dihydrouridine | intracellular | - | MetaCyc_GI40_1378_MONOMER | -
MNXR19655_i | DNA combined with exogenous DNA to form a recombinational junction <=> resolution of recombinational junction formation of two intact strands | intracellular | 3.1.22.4 | MetaCyc_GI40_905_MONOMER | -
MNXR19648_i | an AP(apurinic or apyrimidinic) site created by glycosylic bond cleavage <=> AP site removed from DNA | intracellular | 3.1.21.2 | MetaCyc_GI40_482_MONOMER | -
MNXR61929_i | cyclobutadipyrimidine <=> DNA-Adjacent-Pyrimidines | intracellular | 4.1.99.3 | MetaCyc_GI40_1426_MONOMER | -
MNXR61838_i | ATP + double-stranded DNA <=> a negatively supercoiled DNA + ADP + phosphate | intracellular | 5.99.1.3 | MetaCyc_GI40_6_MONOMER or MetaCyc_GI40_7_MONOMER | -
MNXR20040_i | a negatively supercoiled DNA <=> a relaxed DNA | intracellular | 5.99.1.2 | MetaCyc_GI40_379_MONOMER or MetaCyc_GI40_380_MONOMER or MetaCyc_GI40_339_MONOMER | -
MNXR61716_i | beta-D-Glucan <=> a β-D-glucan with a C3-substituted glucose | intracellular | 3.2.1.6 | MetaCyc_GI40_717_MONOMER or MetaCyc_GI40_727_MONOMER | -
MNXR48354_i | a tRNA pseudouridine38-40 <=> a tRNA uridine38-40 | intracellular | 5.4.99.12 | MetaCyc_GI40_646_MONOMER or MetaCyc_GI40_647_MONOMER or MetaCyc_GI40_812_MONOMER or MetaCyc_GI40_817_MONOMER or MetaCyc_GI40_1193_MONOMER | -
MNXR63934_i | protoporphyrinogen(2-) + 3 a menaquinone <=> 3 a menaquinol + Protoporphyrin | intracellular | 1.3.5.3 | - | -
MNXR52112_i | succinate(2-) + a menaquinone <=> a menaquinol + fumarate(2-) | intracellular | 1.3.5.4 | - | -
MNXR2316_i | (6R)-5,10-methenyltetrahydrofolate + ADP + phosphate <=> (6S)-5-formyltetrahydrofolate(2-) + ATP | intracellular | 6.3.3.2 | MetaCyc_GI40_1365_MONOMER | -
MNXR55552_i | H(+) + guanosine 3',5'-bis(diphosphate) + AMP <=> ATP + GDP(2-) | intracellular | 2.7.6.5 | MetaCyc_GI40_828_MONOMER | -
MNXR63988_i | H2O + dGDP + an oxidized NrdH glutaredoxin-like protein <=> GDP(2-) + a reduced NrdH glutaredoxin-like protein | intracellular | 1.17.4.- | - | -
MNXR63987_i | H2O + dADP + an oxidized NrdH glutaredoxin-like protein <=> ADP + a reduced NrdH glutaredoxin-like protein | intracellular | 1.17.4.- | - | -
MNXR62119_i | CDP + an oxidized NrdH glutaredoxin-like protein <=> H2O + dCDP + a reduced NrdH glutaredoxin-like protein | intracellular | 1.17.4.- | - | -
MNXR63986_i | UDP + a reduced NrdH glutaredoxin-like protein <=> H2O + dUDP + an oxidized NrdH glutaredoxin-like protein | intracellular | 1.17.4.- | - | -
MNXR63856_i | sn-glycerol 1-phosphate(2-) + a diacylglycerol prolipoprotein <=> a prolipoprotein + sn-glycerol 3-phosphate(2-) | intracellular | - | MetaCyc_GI40_1344_MONOMER | -
MNXR61799_i | a prolipoprotein + H2O <=> a cleaved lipoprotein signal peptide + lipoprotein | intracellular | 3.4.23.36 | MetaCyc_GI40_818_MONOMER | -
MNXR20666_i | H2O + a protein-L-tyrosine phosphate <=> a [protein]-L-tyrosine + phosphate | intracellular | 3.1.3.48 | MetaCyc_GI40_490_MONOMER | -
MNXR24028_i | H2O + arsenite(1-) + an oxidized glutaredoxin <=> a reduced glutaredoxin + arsenate(2-) | intracellular | 1.20.4.1 | MetaCyc_GI40_1180_MONOMER | -
BIOMASS_REACTION | glycine + L-tyrosine zwitterion + L-aspartate(1-) + L-lysinium(1+) + L-threonine zwitterion + L-isoleucine zwitterion + L-leucine zwitterion + L-valine zwitterion + L-argininium(1+) + L-asparagine zwitterion + glutamate(1-) + L-glutamine zwitterion + L-proline + L-histidine zwitterion + L-alanine zwitterion + L-serine + L-cysteine zwitterion + L-methionine zwitterion + L-phenylalanine + L-tryptophan zwitterion + AMP + GMP(3-) + CMP + UMP(2-) + dAMP + dGMP(2-) + dCMP(2-) + dTMP + glycogen + ATP => ADP + phosphate + biomass | biomass | - | - | -
MNXR19767_i | H2O + a 1,3-β-D-glucan <=> beta-D-glucose + a 1,3-β-D-glucan | intracellular | 3.2.1.39 | MetaCyc_GI40_717_MONOMER or MetaCyc_GI40_727_MONOMER | -